One subsystem of AGORA2 Streptococcus oralis ATCC 35037, a genome-scale metabolic model of Streptococcus oralis ATCC 35037, version 2.01: 23 reactions and 12 genes.

reaction | equation | compartment | EC | gene rule | PMID
Alpha-Amylase, Extracellular (Strch1 -> Strch2) | 8 H2O + starch, structure 1 (1,6-{7[1,4-Glc], 4[1,4-Glc]}) -> 8 D-glucose + starch, structure 2 (1,6-{2[1,4-Glc], [1,4-Glc]}) | extracellular space | - | - | -
Oligo-1, 6-Glucosidase (Strch2 ->Strch3), Extracellular | H2O + starch, structure 2 (1,6-{2[1,4-Glc], [1,4-Glc]}) -> D-glucose + Maltose | extracellular space | - | - | -
1,4-beta-D-Glucan glucohydrolase | cellobiose + H2O -> 2 D-glucose | cytosol | 3.2.1.21 | HMPREF8579_RS09335 | -
beta-glucosidase (methyl-alpha-D-glucoside) | H2O + alpha-Methyl-D-glucoside <-> D-glucose + methanol | cytosol | 3.2.1.21 | HMPREF8579_RS09335 | -
beta-glucosidase | H2O + beta-Methylglucoside <-> D-glucose + methanol | cytosol | 3.2.1.21 | HMPREF8579_RS09335 | -
Sucrose:sucrose 1F-beta-D-fructosyltransferase | 2 Sucrose <-> 1F-beta-D-Fructosylsucrose + D-glucose | cytosol | - | HMPREF8579_RS07450 or EL140_RS06510 [WP_000283151.1] | -
beta-fructofuranosidase | H2O + Sucrose 6-phosphate -> D-Fructose + D-Glucose 6-phosphate | cytosol | 3.2.1.26 | - | -
glycogen synthase (ADPGlc) | ADP alpha-D-glucoside(2-) -> ADP + Glycogen + H+ | cytosol | 2.4.1.21 | HMPREF8579_RS06010 | -
glycogen phosphorylase | Glycogen + phosphate -> D-Glucose 1-phosphate | cytosol | - | glgP [WP_000937156.1] or HMPREF8579_RS10940 | -
3 phospho D glyceroyl phosphate alpha D glucose 1 phosphate 6 phosphotransferase | 3-Phospho-D-glyceroyl phosphate + D-Glucose 1-phosphate <-> 3-Phospho-D-glycerate + Alpha-D-Glucose 1,6-bisphosphate | cytosol | - | HMPREF8579_RS04960 | -
Maltodextrin phosphorylase (maltopentaose) | maltopentaose + phosphate <-> D-Glucose 1-phosphate + Maltotetraose | cytosol | 2.4.1.1 | HMPREF8579_RS10940 or glgP [WP_000937156.1] | -
Maltodextrin phosphorylase (maltohexaose) | Maltohexaose + phosphate <-> D-Glucose 1-phosphate + maltopentaose | cytosol | 2.4.1.1 | HMPREF8579_RS10940 or glgP [WP_000937156.1] | -
Maltodextrin phosphorylase (maltoheptaose) | maltoheptaose + phosphate <-> D-Glucose 1-phosphate + Maltohexaose | cytosol | 2.4.1.1 | glgP [WP_000937156.1] or HMPREF8579_RS10940 | -
Amylomaltase (maltohexaose) | Maltose + Maltohexaose -> D-glucose + maltoheptaose | cytosol | 2.4.1.25 | HMPREF8579_RS10935 | -
Amylomaltase (maltopentaose) | Maltose + maltopentaose -> D-glucose + Maltohexaose | cytosol | 2.4.1.25 | HMPREF8579_RS10935 | -
Amylomaltase (maltotetraose) | Maltose + Maltotetraose -> D-glucose + maltopentaose | cytosol | 2.4.1.25 | HMPREF8579_RS10935 | -
maltose-6-phosphate hydrolase | H2O + Maltose 6-phosphate -> D-Glucose 6-phosphate + D-glucose | cytosol | 3.2.1.122 | - | -
Maltodextrin Glucosidase (Maltotriose) | H2O + maltotriose -> D-glucose + Maltose | cytosol | 3.2.1.20 | - | -
Amylomaltase (maltotriose) | Maltose + maltotriose -> D-glucose + Maltotetraose | cytosol | 2.4.1.25 | HMPREF8579_RS10935 | -
Alpha-Glucosidase | H2O + Maltose -> 2 D-glucose | cytosol | 3.2.1.20 | EL140_RS09180 [WP_000432720.1] or HMPREF8579_RS09990 | -
maltose O-acetyltransferase | Acetyl-CoA + Maltose <-> Acetyl-maltose + CoA | cytosol | 2.3.1.79 | HMPREF8579_RS10735 | -
pullulane hydrolysis by alpha-1,6 pullulanase and alpha-amylase | 399 H2O + pullulan (n=1200 repeat units, alpha-1,4 and alph-1,6 bounds) -> 400 maltotriose | extracellular space | 3.2.1.41 | - | -
trehalose-6-phosphate hydrolase | H2O + alpha,alpha-Trehalose 6-phosphate -> D-Glucose 6-phosphate + D-glucose | cytosol | 3.2.1.93 | HMPREF8579_RS08930 | -

Genes: HMPREF8579_RS10935, HMPREF8579_RS09335, HMPREF8579_RS04960, glgP, HMPREF8579_RS10940, HMPREF8579_RS06010, EL140_RS09180, HMPREF8579_RS09990, HMPREF8579_RS10735, HMPREF8579_RS07450, EL140_RS06510, HMPREF8579_RS08930

Subsystem: Starch and sucrose metabolism